Pathway: Mismatch repair - Yersinia pestis Angola
KEGG pathway ypg03430
Organism: Yersinia pestis Angola (Prokaryotes > Bacteria > Enterobacteria > Yersinia)
Genes are placed on KEGG's reference pathway by orthology. The organism may not use every step.
Class: Genetic Information Processing > Replication and repair

[Genes]
mutS (YpAngola_A0956): DNA mismatch repair protein MutS [K03555]
mutL (YpAngola_A0701): DNA mismatch repair protein MutL [K03572]
mutH (YpAngola_A3242): DNA mismatch repair endonuclease MutH [K03573]
uvrD (YpAngola_A0545): DNA helicase II [K03657; EC 5.6.2.4]
sbcB (YpAngola_A3083): exodeoxyribonuclease I [K01141; EC 3.1.11.1]
xseA (YpAngola_A0410): exodeoxyribonuclease VII, large subunit [K03601; EC 3.1.11.6]
xseB (YpAngola_A3072): exodeoxyribonuclease VII, small subunit [K03602; EC 3.1.11.6]
recJ (YpAngola_A3849): single-stranded-DNA-specific exonuclease RecJ [K07462; EC 3.1.-.-]
ssb (YpAngola_A0749): single-strand binding protein [K03111]
dnaE (YpAngola_0106): DNA polymerase III, alpha subunit [K02337; EC 2.7.7.7]
dnaE (YpAngola_A3420): DNA polymerase III, alpha subunit [K02337; EC 2.7.7.7]
dnaN (YpAngola_A4176): DNA polymerase III, beta subunit [K02338; EC 2.7.7.7]
dnaX (YpAngola_A2889): DNA polymerase III, subunits gamma and tau [K02343; EC 2.7.7.7]
holA (YpAngola_A1844): DNA polymerase III, delta subunit [K02340; EC 2.7.7.7]
holB (YpAngola_A3492): DNA polymerase III, delta' subunit [K02341; EC 2.7.7.7]
dnaQ (YpAngola_A2682): DNA polymerase III, epsilon subunit [K02342; EC 2.7.7.7]
holE (YpAngola_A1625): DNA polymerase III, theta subunit [K02345; EC 2.7.7.7]
holC (YpAngola_A4046): DNA polymerase III, chi subunit [K02339; EC 2.7.7.7]
holD (YpAngola_A0839): DNA polymerase III, psi subunit [K02344; EC 2.7.7.7]
ligA2 (YpAngola_A0046): DNA ligase, NAD-dependent [K01972; EC 6.5.1.2]
ligA1 (YpAngola_A2744): DNA ligase, NAD-dependent [K01972; EC 6.5.1.2]
dam (YpAngola_A3724): DNA adenine methylase [K06223; EC 2.1.1.72]
YpAngola_A2173: DNA adenine methyltransferase [K06223; EC 2.1.1.72]
